biotin biosynthesis I in an organism or community that the file does not name
Subsystem of Tepidimicrobiaceae_MAG_09__testmultiplegenomes_RAST_fbamodel_SEED_model (TheMEMOLab/SalmonMicrobialGenomeAtlas_SMGA), a genome-scale metabolic model of an organism or community that the file does not name. It holds 5 reactions and 3 genes.
The model file names no subsystems; reactions are grouped by the subsystem or pathway that their identifiers have in BiGG, VMH, KEGG or MetaCyc, so a group may be only a fragment of its pathway.

- Malonyl-acyl-carrierprotein- + Malonyl-acp-methyl-ester <=> CO2 + ACP + 3-Ketoglutaryl-ACP-methyl-ester in the cytosol_0. 3 oxo glutaryl acp methyl ester synthase, encoded by Tepidimicrobiaceae_MAG_09__testmultiplegenomes.RAST.CDS.2197.
- NADPH + H+ + 3-Ketoglutaryl-ACP-methyl-ester <=> NADP + 3-Hydroxyglutaryl-ACP-methyl-ester in the cytosol_0. 3-oxo-glutaryl-[acp] methyl ester reductase (EC 1.1.1.100), encoded by Tepidimicrobiaceae_MAG_09__testmultiplegenomes.RAST.CDS.2195.
- 3-Hydroxyglutaryl-ACP-methyl-ester => H2O + Enoylglutaryl-ACP-methyl-esters in the cytosol_0. RXN-11477 (EC 4.2.1.59), encoded by Tepidimicrobiaceae_MAG_09__testmultiplegenomes.RAST.CDS.2191.
- NADPH + H+ + 3-Ketopimeloyl-ACP-methyl-esters <=> NADP + 3-hydroxypimeloyl-ACP-methyl-esters in the cytosol_0. 3-oxo-pimeloyl-[acp] methyl ester reductase (EC 1.1.1.100), encoded by Tepidimicrobiaceae_MAG_09__testmultiplegenomes.RAST.CDS.2195.
- 3-hydroxypimeloyl-ACP-methyl-esters => H2O + Enoylpimeloyl-ACP-methyl-esters in the cytosol_0. RXN-11481 (EC 4.2.1.59), encoded by Tepidimicrobiaceae_MAG_09__testmultiplegenomes.RAST.CDS.2191.

Genes: Tepidimicrobiaceae_MAG_09__testmultiplegenomes.RAST.CDS.2195, Tepidimicrobiaceae_MAG_09__testmultiplegenomes.RAST.CDS.2191, Tepidimicrobiaceae_MAG_09__testmultiplegenomes.RAST.CDS.2197